# Fatty acid metabolism - Aedes aegypti (yellow fever mosquito)
KEGG pathway aag01212
Organism: Aedes aegypti (yellow fever mosquito) (Eukaryotes > Animals > Insects > Diptera)
Derived from the reference map by orthology, which does not show that the pathway is active here.
Class: Pathway map

[Fatty acid biosynthesis, elongation (module M00083, complete in this genome)]
Step 1: Acetyl-[acyl-carrier protein] + Malonyl-[acyl-carrier protein] => Acetoacetyl-[acp]. Acetyl-[acyl-carrier protein] + Malonyl-[acyl-carrier protein] <=> Acetoacetyl-[acp] + CO2 + Acyl-carrier protein (R04355, EC 2.3.1.179, 2.3.1.85). Catalysed by fatty acid synthase, animal type: FASN1 (5568814), FASN3 (5570229), 5573927, 5573929, 5573930, 5573931; 3-oxoacyl-[acyl-carrier-protein] synthase II: 5573603.
Step 2: Acetoacetyl-[acp] => (3R)-3-Hydroxybutanoyl-[acyl-carrier protein]. (3R)-3-Hydroxybutanoyl-[acyl-carrier protein] + NADP+ <=> Acetoacetyl-[acp] + NADPH + H+ (R04533, EC 2.3.1.85). Catalysed by fatty acid synthase, animal type: FASN1, FASN3, 5573927, 5573929, 5573930, 5573931.
Step 3: (3R)-3-Hydroxybutanoyl-[acyl-carrier protein] => But-2-enoyl-[acyl-carrier protein]. (3R)-3-Hydroxybutanoyl-[acyl-carrier protein] <=> But-2-enoyl-[acyl-carrier protein] + H2O (R04428, EC 2.3.1.85). Catalysed by fatty acid synthase, animal type: FASN1, FASN3, 5573927, 5573929, 5573930, 5573931.
Step 4: But-2-enoyl-[acyl-carrier protein] => Butyryl-[acp]. Butyryl-[acp] + NADP+ <=> But-2-enoyl-[acyl-carrier protein] + NADPH + H+ (R04430, EC 2.3.1.85, 1.3.1.-). Catalysed by fatty acid synthase, animal type: FASN1, FASN3, 5573927, 5573929, 5573930, 5573931; mitochondrial enoyl-[acyl-carrier protein] reductase / trans-2-enoyl-CoA reductase: 5563914.
Step 5: Butyryl-[acp] + Malonyl-[acyl-carrier protein] => 3-Oxohexanoyl-[acp]. Butyryl-[acp] + Malonyl-[acyl-carrier protein] <=> 3-Oxohexanoyl-[acp] + CO2 + Acyl-carrier protein (R04952, EC 2.3.1.179, 2.3.1.85). Catalysed by fatty acid synthase, animal type: FASN1, FASN3, 5573927, 5573929, 5573930, 5573931; 3-oxoacyl-[acyl-carrier-protein] synthase II: 5573603.
Step 6: 3-Oxohexanoyl-[acp] => (3R)-3-Hydroxyhexanoyl-[acyl-carrier protein]. (3R)-3-Hydroxyhexanoyl-[acyl-carrier protein] + NADP+ <=> 3-Oxohexanoyl-[acp] + NADPH + H+ (R04953, EC 2.3.1.85). Catalysed by fatty acid synthase, animal type: FASN1, FASN3, 5573927, 5573929, 5573930, 5573931.
Step 7: (3R)-3-Hydroxyhexanoyl-[acyl-carrier protein] => trans-Hex-2-enoyl-[acp]. (3R)-3-Hydroxyhexanoyl-[acyl-carrier protein] <=> trans-Hex-2-enoyl-[acp] + H2O (R04954, EC 2.3.1.85). Catalysed by fatty acid synthase, animal type: FASN1, FASN3, 5573927, 5573929, 5573930, 5573931.
Step 8: trans-Hex-2-enoyl-[acp] => Hexanoyl-[acp]. Hexanoyl-[acp] + NADP+ <=> trans-Hex-2-enoyl-[acp] + NADPH + H+ (R04956, EC 2.3.1.85, 1.3.1.-). Catalysed by fatty acid synthase, animal type: FASN1, FASN3, 5573927, 5573929, 5573930, 5573931; mitochondrial enoyl-[acyl-carrier protein] reductase / trans-2-enoyl-CoA reductase: 5563914.
Step 9: Hexanoyl-[acp] + Malonyl-[acyl-carrier protein] => 3-Oxooctanoyl-[acp]. Hexanoyl-[acp] + Malonyl-[acyl-carrier protein] <=> 3-Oxooctanoyl-[acp] + CO2 + Acyl-carrier protein (R04957, EC 2.3.1.179, 2.3.1.85). Catalysed by fatty acid synthase, animal type: FASN1, FASN3, 5573927, 5573929, 5573930, 5573931; 3-oxoacyl-[acyl-carrier-protein] synthase II: 5573603.
Step 10: 3-Oxooctanoyl-[acp] => (3R)-3-Hydroxyoctanoyl-[acyl-carrier protein]. (3R)-3-Hydroxyoctanoyl-[acyl-carrier protein] + NADP+ <=> 3-Oxooctanoyl-[acp] + NADPH + H+ (R04536, EC 2.3.1.85). Catalysed by fatty acid synthase, animal type: FASN1, FASN3, 5573927, 5573929, 5573930, 5573931.
Step 11: (3R)-3-Hydroxyoctanoyl-[acyl-carrier protein] => trans-Oct-2-enoyl-[acp]. (3R)-3-Hydroxyoctanoyl-[acyl-carrier protein] <=> trans-Oct-2-enoyl-[acp] + H2O (R04537, EC 2.3.1.85). Catalysed by fatty acid synthase, animal type: FASN1, FASN3, 5573927, 5573929, 5573930, 5573931.
Step 12: trans-Oct-2-enoyl-[acp] => Octanoyl-[acp]. Octanoyl-[acp] + NADP+ <=> trans-Oct-2-enoyl-[acp] + NADPH + H+ (R04959, EC 2.3.1.85, 1.3.1.-). Catalysed by fatty acid synthase, animal type: FASN1, FASN3, 5573927, 5573929, 5573930, 5573931; mitochondrial enoyl-[acyl-carrier protein] reductase / trans-2-enoyl-CoA reductase: 5563914.
Step 13: Octanoyl-[acp] + Malonyl-[acyl-carrier protein] => 3-Oxodecanoyl-[acp]. Octanoyl-[acp] + Malonyl-[acyl-carrier protein] <=> 3-Oxodecanoyl-[acp] + CO2 + Acyl-carrier protein (R04960, EC 2.3.1.179, 2.3.1.85). Catalysed by fatty acid synthase, animal type: FASN1, FASN3, 5573927, 5573929, 5573930, 5573931; 3-oxoacyl-[acyl-carrier-protein] synthase II: 5573603.
Step 14: 3-Oxodecanoyl-[acp] => (3R)-3-Hydroxydecanoyl-[acyl-carrier protein]. (3R)-3-Hydroxydecanoyl-[acyl-carrier protein] + NADP+ <=> 3-Oxodecanoyl-[acp] + NADPH (R04534, EC 2.3.1.85). Catalysed by fatty acid synthase, animal type: FASN1, FASN3, 5573927, 5573929, 5573930, 5573931.
Step 15: (3R)-3-Hydroxydecanoyl-[acyl-carrier protein] => trans-Dec-2-enoyl-[acp]. (3R)-3-Hydroxydecanoyl-[acyl-carrier protein] <=> trans-Dec-2-enoyl-[acp] + H2O (R04535, EC 2.3.1.85). Catalysed by fatty acid synthase, animal type: FASN1, FASN3, 5573927, 5573929, 5573930, 5573931.
Step 16: trans-Dec-2-enoyl-[acp] => Decanoyl-[acp]. Decanoyl-[acp] + NADP+ <=> trans-Dec-2-enoyl-[acp] + NADPH + H+ (R04962, EC 2.3.1.85, 1.3.1.-). Catalysed by fatty acid synthase, animal type: FASN1, FASN3, 5573927, 5573929, 5573930, 5573931; mitochondrial enoyl-[acyl-carrier protein] reductase / trans-2-enoyl-CoA reductase: 5563914.
Step 17: Decanoyl-[acp] + Malonyl-[acyl-carrier protein] => 3-Oxododecanoyl-[acp]. Decanoyl-[acp] + Malonyl-[acyl-carrier protein] <=> 3-Oxododecanoyl-[acp] + CO2 + Acyl-carrier protein (R04963, EC 2.3.1.179, 2.3.1.85). Catalysed by fatty acid synthase, animal type: FASN1, FASN3, 5573927, 5573929, 5573930, 5573931; 3-oxoacyl-[acyl-carrier-protein] synthase II: 5573603.
Step 18: 3-Oxododecanoyl-[acp] => (3R)-3-Hydroxydodecanoyl-[acyl-carrier protein]. (3R)-3-Hydroxydodecanoyl-[acyl-carrier protein] + NADP+ <=> 3-Oxododecanoyl-[acp] + NADPH + H+ (R04964, EC 2.3.1.85). Catalysed by fatty acid synthase, animal type: FASN1, FASN3, 5573927, 5573929, 5573930, 5573931.
Step 19: (3R)-3-Hydroxydodecanoyl-[acyl-carrier protein] => trans-Dodec-2-enoyl-[acp]. (3R)-3-Hydroxydodecanoyl-[acyl-carrier protein] <=> trans-Dodec-2-enoyl-[acp] + H2O (R04965, EC 2.3.1.85). Catalysed by fatty acid synthase, animal type: FASN1, FASN3, 5573927, 5573929, 5573930, 5573931.
Step 20: trans-Dodec-2-enoyl-[acp] => Dodecanoyl-[acyl-carrier protein]. Dodecanoyl-[acyl-carrier protein] + NADP+ <=> trans-Dodec-2-enoyl-[acp] + NADPH + H+ (R04725, EC 2.3.1.85, 1.3.1.-). Catalysed by fatty acid synthase, animal type: FASN1, FASN3, 5573927, 5573929, 5573930, 5573931; mitochondrial enoyl-[acyl-carrier protein] reductase / trans-2-enoyl-CoA reductase: 5563914.
Step 21: Dodecanoyl-[acyl-carrier protein] + Malonyl-[acyl-carrier protein] => 3-Oxotetradecanoyl-[acp]. Dodecanoyl-[acyl-carrier protein] + Malonyl-[acyl-carrier protein] <=> 3-Oxotetradecanoyl-[acp] + CO2 + Acyl-carrier protein (R04726, EC 2.3.1.179, 2.3.1.85). Catalysed by fatty acid synthase, animal type: FASN1, FASN3, 5573927, 5573929, 5573930, 5573931; 3-oxoacyl-[acyl-carrier-protein] synthase II: 5573603.
Step 22: 3-Oxotetradecanoyl-[acp] => (3R)-3-Hydroxytetradecanoyl-[acyl-carrier protein]. (3R)-3-Hydroxytetradecanoyl-[acyl-carrier protein] + NADP+ <=> 3-Oxotetradecanoyl-[acp] + NADPH + H+ (R04566, EC 2.3.1.85). Catalysed by fatty acid synthase, animal type: FASN1, FASN3, 5573927, 5573929, 5573930, 5573931.
Step 23: (3R)-3-Hydroxytetradecanoyl-[acyl-carrier protein] => trans-Tetradec-2-enoyl-[acp]. (3R)-3-Hydroxytetradecanoyl-[acyl-carrier protein] <=> trans-Tetradec-2-enoyl-[acp] + H2O (R04568, EC 2.3.1.85). Catalysed by fatty acid synthase, animal type: FASN1, FASN3, 5573927, 5573929, 5573930, 5573931.
Step 24: trans-Tetradec-2-enoyl-[acp] => Tetradecanoyl-[acp]. Tetradecanoyl-[acp] + NADP+ <=> trans-Tetradec-2-enoyl-[acp] + NADPH + H+ (R04967, EC 2.3.1.85, 1.3.1.-). Catalysed by fatty acid synthase, animal type: FASN1, FASN3, 5573927, 5573929, 5573930, 5573931; mitochondrial enoyl-[acyl-carrier protein] reductase / trans-2-enoyl-CoA reductase: 5563914.
Step 25: Tetradecanoyl-[acp] + Malonyl-[acyl-carrier protein] => 3-Oxohexadecanoyl-[acp]. Tetradecanoyl-[acp] + Malonyl-[acyl-carrier protein] <=> 3-Oxohexadecanoyl-[acp] + CO2 + Acyl-carrier protein (R04968, EC 2.3.1.179, 2.3.1.85). Catalysed by fatty acid synthase, animal type: FASN1, FASN3, 5573927, 5573929, 5573930, 5573931; 3-oxoacyl-[acyl-carrier-protein] synthase II: 5573603.
Step 26: 3-Oxohexadecanoyl-[acp] => (3R)-3-Hydroxypalmitoyl-[acyl-carrier protein]. (3R)-3-Hydroxypalmitoyl-[acyl-carrier protein] + NADP+ <=> 3-Oxohexadecanoyl-[acp] + NADPH + H+ (R04543, EC 2.3.1.85). Catalysed by fatty acid synthase, animal type: FASN1, FASN3, 5573927, 5573929, 5573930, 5573931.
Step 27: (3R)-3-Hydroxypalmitoyl-[acyl-carrier protein] => trans-Hexadec-2-enoyl-[acp]. (3R)-3-Hydroxypalmitoyl-[acyl-carrier protein] <=> trans-Hexadec-2-enoyl-[acp] + H2O (R04544, EC 2.3.1.85). Catalysed by fatty acid synthase, animal type: FASN1, FASN3, 5573927, 5573929, 5573930, 5573931.
Step 28: trans-Hexadec-2-enoyl-[acp] => Hexadecanoyl-[acp]. Hexadecanoyl-[acp] + NADP+ <=> trans-Hexadec-2-enoyl-[acp] + NADPH + H+ (R04970, EC 2.3.1.85, 1.3.1.-). Catalysed by fatty acid synthase, animal type: FASN1, FASN3, 5573927, 5573929, 5573930, 5573931; mitochondrial enoyl-[acyl-carrier protein] reductase / trans-2-enoyl-CoA reductase: 5563914.

[beta-Oxidation (module M00087, complete in this genome)]
Step 1: Palmitoyl-CoA => trans-Hexadec-2-enoyl-CoA. Palmitoyl-CoA + FAD <=> trans-Hexadec-2-enoyl-CoA + FADH2 (R01279, EC 1.3.3.6, 1.3.8.7, 1.3.8.9). Catalysed by acyl-CoA oxidase: 5566281, 5570810, Acox3 (5571144), 5575181; acyl-CoA dehydrogenase: Mcad (5564469); very long chain acyl-CoA dehydrogenase: 23687873, 5565366, 5565367.
Step 2: trans-Hexadec-2-enoyl-CoA <=> (S)-3-Hydroxyhexadecanoyl-CoA. (S)-3-Hydroxyhexadecanoyl-CoA <=> trans-Hexadec-2-enoyl-CoA + H2O (R04738, EC 4.2.1.17). Catalysed by enoyl-CoA hydratase: Echs1 (5563904); enoyl-CoA hydratase / long-chain 3-hydroxyacyl-CoA dehydrogenase: Mtpalpha (5572923).
Step 3: (S)-3-Hydroxyhexadecanoyl-CoA <=> 3-Oxopalmitoyl-CoA. (S)-3-Hydroxyhexadecanoyl-CoA + NAD+ <=> 3-Oxopalmitoyl-CoA + NADH + H+ (R04737, EC 1.1.1.211, 1.1.1.35). Catalysed by 3-hydroxyacyl-CoA dehydrogenase: 5576217; enoyl-CoA hydratase / long-chain 3-hydroxyacyl-CoA dehydrogenase: Mtpalpha.
Step 4: 3-Oxopalmitoyl-CoA <=> Tetradecanoyl-CoA + Acetyl-CoA. Tetradecanoyl-CoA + Acetyl-CoA <=> CoA + 3-Oxopalmitoyl-CoA (R03991, EC 2.3.1.16). Catalysed by acetyl-CoA acyltransferase 2: yip2 (5573712); acetyl-CoA acyltransferase: Mtpbeta (5574197).
Step 5: Tetradecanoyl-CoA => trans-Tetradec-2-enoyl-CoA. Tetradecanoyl-CoA + FAD <=> trans-Tetradec-2-enoyl-CoA + FADH2 (R03990, EC 1.3.3.6, 1.3.8.7, 1.3.8.9). Catalysed by acyl-CoA oxidase: 5566281, 5570810, Acox3, 5575181; acyl-CoA dehydrogenase: Mcad; very long chain acyl-CoA dehydrogenase: 23687873, 5565366, 5565367.
Step 6: trans-Tetradec-2-enoyl-CoA <=> (S)-3-Hydroxytetradecanoyl-CoA. (S)-3-Hydroxytetradecanoyl-CoA <=> trans-Tetradec-2-enoyl-CoA + H2O (R04740, EC 4.2.1.17). Catalysed by enoyl-CoA hydratase: Echs1; enoyl-CoA hydratase / long-chain 3-hydroxyacyl-CoA dehydrogenase: Mtpalpha.
Step 7: (S)-3-Hydroxytetradecanoyl-CoA <=> 3-Oxotetradecanoyl-CoA. (S)-3-Hydroxytetradecanoyl-CoA + NAD+ <=> 3-Oxotetradecanoyl-CoA + NADH (R04739, EC 1.1.1.211, 1.1.1.35). Catalysed by 3-hydroxyacyl-CoA dehydrogenase: 5576217; enoyl-CoA hydratase / long-chain 3-hydroxyacyl-CoA dehydrogenase: Mtpalpha.
Step 8: 3-Oxotetradecanoyl-CoA <=> Lauroyl-CoA + Acetyl-CoA. Lauroyl-CoA + Acetyl-CoA <=> CoA + 3-Oxotetradecanoyl-CoA (R03858, EC 2.3.1.16). Catalysed by acetyl-CoA acyltransferase 2: yip2; acetyl-CoA acyltransferase: Mtpbeta.
Step 9: Lauroyl-CoA => 2-trans-Dodecenoyl-CoA. Lauroyl-CoA + FAD <=> 2-trans-Dodecenoyl-CoA + FADH2 (R03857, EC 1.3.3.6, 1.3.8.7). Catalysed by acyl-CoA oxidase: 5566281, 5570810, Acox3, 5575181; acyl-CoA dehydrogenase: Mcad.
Step 10: 2-trans-Dodecenoyl-CoA <=> (S)-3-Hydroxydodecanoyl-CoA. (S)-3-Hydroxydodecanoyl-CoA <=> 2-trans-Dodecenoyl-CoA + H2O (R04170, EC 4.2.1.17). Catalysed by enoyl-CoA hydratase: Echs1; enoyl-CoA hydratase / long-chain 3-hydroxyacyl-CoA dehydrogenase: Mtpalpha.
Step 11: (S)-3-Hydroxydodecanoyl-CoA <=> 3-Oxododecanoyl-CoA. (S)-3-Hydroxydodecanoyl-CoA + NAD+ <=> 3-Oxododecanoyl-CoA + NADH + H+ (R04741, EC 1.1.1.211, 1.1.1.35). Catalysed by 3-hydroxyacyl-CoA dehydrogenase: 5576217; enoyl-CoA hydratase / long-chain 3-hydroxyacyl-CoA dehydrogenase: Mtpalpha.
Step 12: 3-Oxododecanoyl-CoA <=> Decanoyl-CoA + Acetyl-CoA. Decanoyl-CoA + Acetyl-CoA <=> CoA + 3-Oxododecanoyl-CoA (R04742, EC 2.3.1.16). Catalysed by acetyl-CoA acyltransferase 2: yip2; acetyl-CoA acyltransferase: Mtpbeta.
Step 13: Decanoyl-CoA => trans-Dec-2-enoyl-CoA. Decanoyl-CoA + FAD <=> trans-Dec-2-enoyl-CoA + FADH2 (R04754, EC 1.3.3.6, 1.3.8.7). Catalysed by acyl-CoA oxidase: 5566281, 5570810, Acox3, 5575181; acyl-CoA dehydrogenase: Mcad.
Step 14: trans-Dec-2-enoyl-CoA <=> (S)-Hydroxydecanoyl-CoA. (S)-Hydroxydecanoyl-CoA <=> trans-Dec-2-enoyl-CoA + H2O (R04744, EC 4.2.1.17). Catalysed by enoyl-CoA hydratase: Echs1; enoyl-CoA hydratase / long-chain 3-hydroxyacyl-CoA dehydrogenase: Mtpalpha.
Step 15: (S)-Hydroxydecanoyl-CoA <=> 3-Oxodecanoyl-CoA. (S)-Hydroxydecanoyl-CoA + NAD+ <=> 3-Oxodecanoyl-CoA + NADH + H+ (R04743, EC 1.1.1.211, 1.1.1.35). Catalysed by 3-hydroxyacyl-CoA dehydrogenase: 5576217; enoyl-CoA hydratase / long-chain 3-hydroxyacyl-CoA dehydrogenase: Mtpalpha.
Step 16: 3-Oxodecanoyl-CoA <=> Octanoyl-CoA + Acetyl-CoA. Octanoyl-CoA + Acetyl-CoA <=> CoA + 3-Oxodecanoyl-CoA (R03778, EC 2.3.1.16). Catalysed by acetyl-CoA acyltransferase 2: yip2; acetyl-CoA acyltransferase: Mtpbeta.
Step 17: Octanoyl-CoA => trans-Oct-2-enoyl-CoA. Octanoyl-CoA + FAD <=> trans-Oct-2-enoyl-CoA + FADH2 (R03777, EC 1.3.3.6, 1.3.8.7). Catalysed by acyl-CoA oxidase: 5566281, 5570810, Acox3, 5575181; acyl-CoA dehydrogenase: Mcad.
Step 18: trans-Oct-2-enoyl-CoA <=> (S)-3-Hydroxyoctanoyl-CoA. (S)-3-Hydroxyoctanoyl-CoA <=> trans-Oct-2-enoyl-CoA + H2O (R04746, EC 4.2.1.17). Catalysed by enoyl-CoA hydratase: Echs1; enoyl-CoA hydratase / long-chain 3-hydroxyacyl-CoA dehydrogenase: Mtpalpha.
Step 19: (S)-3-Hydroxyoctanoyl-CoA <=> 3-Oxooctanoyl-CoA. (S)-3-Hydroxyoctanoyl-CoA + NAD+ <=> 3-Oxooctanoyl-CoA + NADH + H+ (R04745, EC 1.1.1.211, 1.1.1.35). Catalysed by 3-hydroxyacyl-CoA dehydrogenase: 5576217; enoyl-CoA hydratase / long-chain 3-hydroxyacyl-CoA dehydrogenase: Mtpalpha.
Step 20: 3-Oxooctanoyl-CoA <=> Hexanoyl-CoA + Acetyl-CoA. Hexanoyl-CoA + Acetyl-CoA <=> CoA + 3-Oxooctanoyl-CoA (R04747, EC 2.3.1.16). Catalysed by acetyl-CoA acyltransferase 2: yip2; acetyl-CoA acyltransferase: Mtpbeta.
Step 21: Hexanoyl-CoA => trans-Hex-2-enoyl-CoA. Hexanoyl-CoA + FAD <=> trans-Hex-2-enoyl-CoA + FADH2 (R04751, EC 1.3.3.6, 1.3.8.1, 1.3.8.5, 1.3.8.7). Catalysed by acyl-CoA oxidase: 5566281, 5570810, Acox3, 5575181; butyryl-CoA dehydrogenase: 110680419, 5564156, 5564158, 5566975; acyl-CoA dehydrogenase: Mcad; short-chain 2-methylacyl-CoA dehydrogenase: 5569333.
Step 22: trans-Hex-2-enoyl-CoA <=> (S)-Hydroxyhexanoyl-CoA. (S)-Hydroxyhexanoyl-CoA <=> trans-Hex-2-enoyl-CoA + H2O (R04749, EC 4.2.1.17). Catalysed by enoyl-CoA hydratase: Echs1; enoyl-CoA hydratase / long-chain 3-hydroxyacyl-CoA dehydrogenase: Mtpalpha.
Step 23: (S)-Hydroxyhexanoyl-CoA <=> 3-Oxohexanoyl-CoA. (S)-Hydroxyhexanoyl-CoA + NAD+ <=> 3-Oxohexanoyl-CoA + NADH + H+ (R04748, EC 1.1.1.211, 1.1.1.35). Catalysed by 3-hydroxyacyl-CoA dehydrogenase: 5576217; enoyl-CoA hydratase / long-chain 3-hydroxyacyl-CoA dehydrogenase: Mtpalpha.
Step 24: 3-Oxohexanoyl-CoA <=> Butanoyl-CoA + Acetyl-CoA. Acetyl-CoA + Butanoyl-CoA <=> CoA + 3-Oxohexanoyl-CoA (R01177, EC 2.3.1.16, 2.3.1.9). Catalysed by acetyl-CoA C-acetyltransferase: Acat1 (5568202), Acat2 (5568498); acetyl-CoA acyltransferase 2: yip2; acetyl-CoA acyltransferase: Mtpbeta.
Step 25: Butanoyl-CoA <=> Crotonoyl-CoA. Butanoyl-CoA + FAD <=> FADH2 + Crotonoyl-CoA (R01175, EC 1.3.3.6, 1.3.8.1, 1.3.8.7). Catalysed by acyl-CoA oxidase: 5566281, 5570810, Acox3, 5575181; butyryl-CoA dehydrogenase: 110680419, 5564156, 5564158, 5566975; acyl-CoA dehydrogenase: Mcad; short-chain 2-methylacyl-CoA dehydrogenase: 5569333.
Step 26: Crotonoyl-CoA <=> (S)-3-Hydroxybutanoyl-CoA. (S)-3-Hydroxybutanoyl-CoA <=> Crotonoyl-CoA + H2O (R03026, EC 4.2.1.17). Catalysed by enoyl-CoA hydratase: Echs1; enoyl-CoA hydratase / long-chain 3-hydroxyacyl-CoA dehydrogenase: Mtpalpha.
Step 27: (S)-3-Hydroxybutanoyl-CoA <=> Acetoacetyl-CoA. (S)-3-Hydroxybutanoyl-CoA + NAD+ <=> Acetoacetyl-CoA + NADH + H+ (R01975, EC 1.1.1.35). Catalysed by 3-hydroxyacyl-CoA dehydrogenase: 5576217.
Step 28: Acetoacetyl-CoA <=> Acetyl-CoA. 2 Acetyl-CoA <=> CoA + Acetoacetyl-CoA (R00238, EC 2.3.1.16, 2.3.1.9). Catalysed by acetyl-CoA C-acetyltransferase: Acat1, Acat2; acetyl-CoA acyltransferase 2: yip2; acetyl-CoA acyltransferase: Mtpbeta.

[Fatty acid elongation in mitochondria (module M00085, complete in this genome)]
Step 1: Acyl-CoA + Acetyl-CoA => 3-Oxoacyl-CoA. Acyl-CoA + Acetyl-CoA <=> CoA + 3-Oxoacyl-CoA (R00391, EC 2.3.1.16). Catalysed by acetyl-CoA acyltransferase 2: yip2; acetyl-CoA acyltransferase: Mtpbeta.
Step 2: 3-Oxoacyl-CoA => (3S)-3-Hydroxyacyl-CoA. (3S)-3-Hydroxyacyl-CoA + NAD+ <=> 3-Oxoacyl-CoA + NADH + H+ (R01778, EC 1.1.1.211, 1.1.1.35). Catalysed by 3-hydroxyacyl-CoA dehydrogenase: 5576217; enoyl-CoA hydratase / long-chain 3-hydroxyacyl-CoA dehydrogenase: Mtpalpha.
Step 3: (3S)-3-Hydroxyacyl-CoA => trans-2,3-Dehydroacyl-CoA. (3S)-3-Hydroxyacyl-CoA <=> trans-2,3-Dehydroacyl-CoA + H2O (R02685, EC 4.2.1.17). Catalysed by enoyl-CoA hydratase: Echs1; enoyl-CoA hydratase / long-chain 3-hydroxyacyl-CoA dehydrogenase: Mtpalpha.
Step 4: trans-2,3-Dehydroacyl-CoA => Acyl-CoA. Acyl-CoA + NADP+ <=> trans-2,3-Dehydroacyl-CoA + NADPH + H+ (R07162, EC 1.3.1.38). Catalysed by mitochondrial enoyl-[acyl-carrier protein] reductase / trans-2-enoyl-CoA reductase: 5563914.
Step 5: From the substrate of step 1: Butanoyl-CoA + Acetyl-CoA <=> 3-Oxohexanoyl-CoA. Reaction R01177 (Acat1, Acat2, yip2, Mtpbeta), as in step 24 of module M00087.
Step 6: 3-Oxohexanoyl-CoA <=> (S)-Hydroxyhexanoyl-CoA. Reaction R04748 (5576217, Mtpalpha), as in step 23 of module M00087.
Step 7: (S)-Hydroxyhexanoyl-CoA <=> trans-Hex-2-enoyl-CoA. Reaction R04749 (Echs1, Mtpalpha), as in step 22 of module M00087.
Step 8: trans-Hex-2-enoyl-CoA => Hexanoyl-CoA. trans-Hex-2-enoyl-CoA + NADPH + H+ <=> Hexanoyl-CoA + NADP+ (R06985, EC 1.3.1.38). Catalysed by mitochondrial enoyl-[acyl-carrier protein] reductase / trans-2-enoyl-CoA reductase: 5563914.
Step 9: Hexanoyl-CoA + Acetyl-CoA <=> 3-Oxooctanoyl-CoA. Reaction R04747 (yip2, Mtpbeta), as in step 20 of module M00087.
Step 10: 3-Oxooctanoyl-CoA <=> (S)-3-Hydroxyoctanoyl-CoA. Reaction R04745 (5576217, Mtpalpha), as in step 19 of module M00087.
Step 11: (S)-3-Hydroxyoctanoyl-CoA <=> trans-Oct-2-enoyl-CoA. Reaction R04746 (Echs1, Mtpalpha), as in step 18 of module M00087.
Step 12: trans-Oct-2-enoyl-CoA => Octanoyl-CoA. Octanoyl-CoA + NADP+ <=> trans-Oct-2-enoyl-CoA + NADPH + H+ (R03776, EC 1.3.1.38). Catalysed by mitochondrial enoyl-[acyl-carrier protein] reductase / trans-2-enoyl-CoA reductase: 5563914.
Step 13: Octanoyl-CoA + Acetyl-CoA <=> 3-Oxodecanoyl-CoA. Reaction R03778 (yip2, Mtpbeta), as in step 16 of module M00087.
Step 14: 3-Oxodecanoyl-CoA <=> (S)-Hydroxydecanoyl-CoA. Reaction R04743 (5576217, Mtpalpha), as in step 15 of module M00087.
Step 15: (S)-Hydroxydecanoyl-CoA <=> trans-Dec-2-enoyl-CoA. Reaction R04744 (Echs1, Mtpalpha), as in step 14 of module M00087.
Step 16: trans-Dec-2-enoyl-CoA => Decanoyl-CoA. Decanoyl-CoA + NADP+ <=> trans-Dec-2-enoyl-CoA + NADPH + H+ (R04753, EC 1.3.1.38). Catalysed by mitochondrial enoyl-[acyl-carrier protein] reductase / trans-2-enoyl-CoA reductase: 5563914.
Step 17: Decanoyl-CoA + Acetyl-CoA <=> 3-Oxododecanoyl-CoA. Reaction R04742 (yip2, Mtpbeta), as in step 12 of module M00087.
Step 18: 3-Oxododecanoyl-CoA <=> (S)-3-Hydroxydodecanoyl-CoA. Reaction R04741 (5576217, Mtpalpha), as in step 11 of module M00087.
Step 19: (S)-3-Hydroxydodecanoyl-CoA <=> 2-trans-Dodecenoyl-CoA. Reaction R04170 (Echs1, Mtpalpha), as in step 10 of module M00087.
Step 20: 2-trans-Dodecenoyl-CoA => Lauroyl-CoA. Lauroyl-CoA + NADP+ <=> 2-trans-Dodecenoyl-CoA + NADPH + H+ (R03856, EC 1.3.1.38). Catalysed by mitochondrial enoyl-[acyl-carrier protein] reductase / trans-2-enoyl-CoA reductase: 5563914.
Step 21: Lauroyl-CoA + Acetyl-CoA <=> 3-Oxotetradecanoyl-CoA. Reaction R03858 (yip2, Mtpbeta), as in step 8 of module M00087.
Step 22: 3-Oxotetradecanoyl-CoA <=> (S)-3-Hydroxytetradecanoyl-CoA. Reaction R04739 (5576217, Mtpalpha), as in step 7 of module M00087.
Step 23: (S)-3-Hydroxytetradecanoyl-CoA <=> trans-Tetradec-2-enoyl-CoA. Reaction R04740 (Echs1, Mtpalpha), as in step 6 of module M00087.
Step 24: trans-Tetradec-2-enoyl-CoA => Tetradecanoyl-CoA. Tetradecanoyl-CoA + NADP+ <=> trans-Tetradec-2-enoyl-CoA + NADPH + H+ (R03989, EC 1.3.1.38). Catalysed by mitochondrial enoyl-[acyl-carrier protein] reductase / trans-2-enoyl-CoA reductase: 5563914.
Step 25: Tetradecanoyl-CoA + Acetyl-CoA <=> 3-Oxopalmitoyl-CoA. Reaction R03991 (yip2, Mtpbeta), as in step 4 of module M00087.
Step 26: 3-Oxopalmitoyl-CoA <=> (S)-3-Hydroxyhexadecanoyl-CoA. Reaction R04737 (5576217, Mtpalpha), as in step 3 of module M00087.
Step 27: (S)-3-Hydroxyhexadecanoyl-CoA <=> trans-Hexadec-2-enoyl-CoA. Reaction R04738 (Echs1, Mtpalpha), as in step 2 of module M00087.
Step 28: trans-Hexadec-2-enoyl-CoA => Palmitoyl-CoA. Palmitoyl-CoA + NADP+ <=> trans-Hexadec-2-enoyl-CoA + NADPH + H+ (R01278, EC 1.3.1.38). Catalysed by mitochondrial enoyl-[acyl-carrier protein] reductase / trans-2-enoyl-CoA reductase: 5563914.

[beta-Oxidation, peroxisome, VLCFA (module M00861, complete in this genome)]
Step 1: (6Z,9Z,12Z,15Z,18Z,21Z)-Tetracosahexaenoyl-CoA => (2E,6Z,9Z,12Z,15Z,18Z,21Z)-Tetracosaheptaenoyl-CoA. (6Z,9Z,12Z,15Z,18Z,21Z)-Tetracosahexaenoyl-CoA + Oxygen <=> (2E,6Z,9Z,12Z,15Z,18Z,21Z)-Tetracosaheptaenoyl-CoA + Hydrogen peroxide (R07934, EC 1.3.3.6). Catalysed by acyl-CoA oxidase: 5566281, 5570810, Acox3, 5575181.
Step 2: (2E,6Z,9Z,12Z,15Z,18Z,21Z)-Tetracosaheptaenoyl-CoA => (3R,6Z,9Z,12Z,15Z,18Z,21Z)-3-Hydroxytetracosahexaenoyl-CoA. (3R,6Z,9Z,12Z,15Z,18Z,21Z)-3-Hydroxytetracosahexaenoyl-CoA <=> (2E,6Z,9Z,12Z,15Z,18Z,21Z)-Tetracosaheptaenoyl-CoA + H2O (R07935, EC 4.2.1.119). Catalysed by (3R)-3-hydroxyacyl-CoA dehydrogenase / 3a,7a,12a-trihydroxy-5b-cholest-24-enoyl-CoA hydratase / enoyl-CoA hydratase 2: 5568633.
Step 3: (3R,6Z,9Z,12Z,15Z,18Z,21Z)-3-Hydroxytetracosahexaenoyl-CoA => (6Z,9Z,12Z,15Z,18Z,21Z)-3-Oxotetracosahexaenoyl-CoA. (3R,6Z,9Z,12Z,15Z,18Z,21Z)-3-Hydroxytetracosahexaenoyl-CoA + NAD+ <=> (6Z,9Z,12Z,15Z,18Z,21Z)-3-Oxotetracosahexaenoyl-CoA + NADH + H+ (R07936, EC 1.1.1.-). Catalysed by (3R)-3-hydroxyacyl-CoA dehydrogenase / 3a,7a,12a-trihydroxy-5b-cholest-24-enoyl-CoA hydratase / enoyl-CoA hydratase 2: 5568633.
Step 4: (6Z,9Z,12Z,15Z,18Z,21Z)-3-Oxotetracosahexaenoyl-CoA => (4Z,7Z,10Z,13Z,16Z,19Z)-Docosahexaenoyl-CoA. (4Z,7Z,10Z,13Z,16Z,19Z)-Docosahexaenoyl-CoA + Acetyl-CoA <=> CoA + (6Z,9Z,12Z,15Z,18Z,21Z)-3-Oxotetracosahexaenoyl-CoA (R07937, EC 2.3.1.176). Catalysed by sterol carrier protein 2: ScpX (5575668).
Step 5: New starting compound: (6Z,9Z,12Z,15Z,18Z)-Tetracosapentaenoyl-CoA => (2E,6Z,9Z,12Z,15Z,18Z)-Tetracosahexaenoyl-CoA. (6Z,9Z,12Z,15Z,18Z)-Tetracosapentaenoyl-CoA + Oxygen <=> (2E,6Z,9Z,12Z,15Z,18Z)-Tetracosahexaenoyl-CoA + Hydrogen peroxide (R07950, EC 1.3.3.6). Catalysed by acyl-CoA oxidase: 5566281, 5570810, Acox3, 5575181.
Step 6: (2E,6Z,9Z,12Z,15Z,18Z)-Tetracosahexaenoyl-CoA => (3R,6Z,9Z,12Z,15Z,18Z)-3-Hydroxytetracosapentaenoyl-CoA. (3R,6Z,9Z,12Z,15Z,18Z)-3-Hydroxytetracosapentaenoyl-CoA <=> (2E,6Z,9Z,12Z,15Z,18Z)-Tetracosahexaenoyl-CoA + H2O (R07951, EC 4.2.1.119). Catalysed by (3R)-3-hydroxyacyl-CoA dehydrogenase / 3a,7a,12a-trihydroxy-5b-cholest-24-enoyl-CoA hydratase / enoyl-CoA hydratase 2: 5568633.
Step 7: (3R,6Z,9Z,12Z,15Z,18Z)-3-Hydroxytetracosapentaenoyl-CoA => (6Z,9Z,12Z,15Z,18Z)-3-Oxotetracosapentaenoyl-CoA. (3R,6Z,9Z,12Z,15Z,18Z)-3-Hydroxytetracosapentaenoyl-CoA + NAD+ <=> (6Z,9Z,12Z,15Z,18Z)-3-Oxotetracosapentaenoyl-CoA + NADH + H+ (R07952, EC 1.1.1.-). Catalysed by (3R)-3-hydroxyacyl-CoA dehydrogenase / 3a,7a,12a-trihydroxy-5b-cholest-24-enoyl-CoA hydratase / enoyl-CoA hydratase 2: 5568633.
Step 8: (6Z,9Z,12Z,15Z,18Z)-3-Oxotetracosapentaenoyl-CoA => (4Z,7Z,10Z,13Z,16Z)-Docosapentaenoyl-CoA. (4Z,7Z,10Z,13Z,16Z)-Docosapentaenoyl-CoA + Acetyl-CoA <=> CoA + (6Z,9Z,12Z,15Z,18Z)-3-Oxotetracosapentaenoyl-CoA (R07953, EC 2.3.1.176). Catalysed by sterol carrier protein 2: ScpX.

[Fatty acid biosynthesis, initiation (module M00082, complete in this genome)]
Step 1: Acetyl-CoA => Malonyl-CoA. ATP + Acetyl-CoA + HCO3- <=> ADP + Orthophosphate + Malonyl-CoA (R00742, EC 6.4.1.2). Catalysed by acetyl-CoA carboxylase / biotin carboxylase 1: ACC (5567854).
Step 2: Malonyl-CoA => Malonyl-[acyl-carrier protein]. Malonyl-CoA + Acyl-carrier protein <=> CoA + Malonyl-[acyl-carrier protein] (R01626, EC 2.3.1.39, 2.3.1.85). Catalysed by [acyl-carrier-protein] S-malonyltransferase: beg (5573417); fatty acid synthase, animal type: FASN1, FASN3, 5573927, 5573929, 5573930, 5573931.
Step 3: From the substrate of step 1: Acetyl-CoA => Acetyl-[acyl-carrier protein]. Acetyl-CoA + Acyl-carrier protein <=> CoA + Acetyl-[acyl-carrier protein] (R01624, EC 2.3.1.85). Catalysed by fatty acid synthase, animal type: FASN1, FASN3, 5573927, 5573929, 5573930, 5573931.
Step 4: Acetyl-[acyl-carrier protein] + Malonyl-[acyl-carrier protein] => Acetoacetyl-[acp]. Reaction R04355 (FASN1, FASN3, 5573927, 5573929, 5573930, 5573931, 5573603), as in step 1 of module M00083.

[Further reactions]
Hexadecanoic acid => Palmitoyl-CoA. ATP + Hexadecanoic acid + CoA <=> AMP + Palmitoyl-CoA + Diphosphate (R01280, EC 6.2.1.3). Catalysed by long-chain-fatty-acid---CoA ligase: 5571706, Acsl (5574220); long-chain-fatty-acid---CoA ligase: bgm (5566981).
Hexadecanoyl-[acp] => Hexadecanoic acid. Hexadecanoyl-[acp] + H2O <=> Acyl-carrier protein + Hexadecanoic acid (R01706, EC 2.3.1.85). Catalysed by fatty acid synthase, animal type: FASN1, FASN3, 5573927, 5573929, 5573930, 5573931.
Hexadecanoyl-[acp] => 3-Oxostearoyl-[acp]. Hexadecanoyl-[acp] + Malonyl-[acyl-carrier protein] <=> 3-Oxostearoyl-[acp] + Acyl-carrier protein + CO2 (R07762, EC 2.3.1.179, 2.3.1.199). Catalysed by 3-oxoacyl-[acyl-carrier-protein] synthase II: 5573603; elongation of very long chain fatty acids protein 6: Baldspot (5577268).
Palmitoyl-CoA => Hexadecanoic acid. Palmitoyl-CoA + H2O <=> CoA + Hexadecanoic acid (R01274, EC 3.1.2.22). Catalysed by palmitoyl-protein thioesterase: Ppt1 (5565992), Ppt2 (5569445).
Palmitoyl-CoA => 3-Oxostearoyl-CoA. Malonyl-CoA + Palmitoyl-CoA <=> 3-Oxostearoyl-CoA + CoA + CO2 (R07758, EC 2.3.1.199). Catalysed by elongation of very long chain fatty acids protein 6: Baldspot.
3-Oxostearoyl-CoA => 3-Hydroxyoctadecanoyl-CoA. 3-Oxostearoyl-CoA + NADPH + H+ <=> 3-Hydroxyoctadecanoyl-CoA + NADP+ (R07759, EC 1.1.1.330). Catalysed by 17beta-estradiol 17-dehydrogenase / very-long-chain 3-oxoacyl-CoA reductase: 5565886, 5565887, 5566902, 5568049, spidey (5580011).
3-Hydroxyoctadecanoyl-CoA => (2E)-Octadecenoyl-CoA. 3-Hydroxyoctadecanoyl-CoA <=> (2E)-Octadecenoyl-CoA + H2O (R07760, EC 4.2.1.134). Catalysed by very-long-chain (3R)-3-hydroxyacyl-CoA dehydratase: 5566155, 5566159.
(2E)-Octadecenoyl-CoA => Stearoyl-CoA. (2E)-Octadecenoyl-CoA + NADPH + H+ <=> Stearoyl-CoA + NADP+ (R07761, EC 1.3.1.93). Catalysed by very-long-chain enoyl-CoA reductase: Sc2 (5570994).
Links Stearoyl-CoA and Oleoyl-CoA. Stearoyl-CoA + 2 Ferrocytochrome b5 + Oxygen + 2 H+ <=> Oleoyl-CoA + 2 Ferricytochrome b5 + 2 H2O (R02222, EC 1.14.19.1). Catalysed by stearoyl-CoA desaturase (Delta-9 desaturase): 5565058, 5568897, 5569266, 5577524, 5578680, 5578682, 5578684.
L-Palmitoylcarnitine => Palmitoyl-CoA. Palmitoyl-CoA + L-Carnitine <=> CoA + L-Palmitoylcarnitine (R01923, EC 2.3.1.21). Catalysed by carnitine O-palmitoyltransferase 1, liver isoform: whd (5566521); carnitine O-palmitoyltransferase 2: CPT2 (5569339).
Malonate => Malonyl-CoA. ATP + Malonate + CoA <=> AMP + Diphosphate + Malonyl-CoA (R12300, EC 6.2.1.76, 6.2.1.-). Catalysed by malonyl-CoA/methylmalonyl-CoA synthetase: Acsf3 (5578522).

[Other genes on the map]
5575619: elongation of very long chain fatty acids protein AAEL008004-like [K10247; EC 2.3.1.199]
5578329: elongation of very long chain fatty acids protein 1 [K10247; EC 2.3.1.199]
5565720: elongation of very long chain fatty acids protein 4 [K10249; EC 2.3.1.199]
5565723: elongation of very long chain fatty acids protein 4 [K10249; EC 2.3.1.199]
5570004: elongation of very long chain fatty acids protein AAEL008004-like [K10249; EC 2.3.1.199]
5570274: elongation of very long chain fatty acids protein 4 [K10249; EC 2.3.1.199]
5575618: elongation of very long chain fatty acids protein 4 [K10249; EC 2.3.1.199]
5579662: elongation of very long chain fatty acids protein 4 [K10249; EC 2.3.1.199]
5563869: elongation of very long chain fatty acids protein 7 [K10250; EC 2.3.1.199]
Elovl7 (5568917): elongation of very long chain fatty acids protein AAEL008004 isoform X1 [K10250; EC 2.3.1.199]
5569887: elongation of very long chain fatty acids protein AAEL008004 isoform X1 [K10250; EC 2.3.1.199]
5570005: elongation of very long chain fatty acids protein 7 [K10250; EC 2.3.1.199]
5572161: elongation of very long chain fatty acids protein AAEL008004 isoform X2 [K10250; EC 2.3.1.199]
sit (5575560): elongation of very long chain fatty acids protein AAEL008004 [K10250; EC 2.3.1.199]
5575620: elongation of very long chain fatty acids protein 7 [K10250; EC 2.3.1.199]
5576405: elongation of very long chain fatty acids protein AAEL008004-like [K10250; EC 2.3.1.199]
5578161: elongation of very long chain fatty acids protein AAEL008004-like [K10250; EC 2.3.1.199]
5565619: estradiol 17-beta-dehydrogenase 8 [K13370; EC 1.1.1.62, 1.1.1.239]

[Modules complete in this genome]
beta-Oxidation, acyl-CoA synthesis (M00086)
Fatty acid elongation in endoplasmic reticulum (M00415)
Fatty acid biosynthesis, initiation (M00082)
Fatty acid biosynthesis, elongation (M00083)
Fatty acid elongation in mitochondria (M00085)
beta-Oxidation (M00087)
beta-Oxidation, peroxisome, VLCFA (M00861)
